Aminobenzoate degradation in Pseudocoprococcus catus
Subsystem of 116085.174 (emmamglass/ProbioticsAndWomensHealth), a genome-scale metabolic model of Pseudocoprococcus catus. It holds 6 reactions and 13 genes.
The model file names no subsystems; reactions are grouped by the subsystem or pathway that their identifiers have in BiGG, VMH, KEGG or MetaCyc, so a group may be only a fragment of its pathway.
The model names genes by KEGG entries, such as sff:FOB90_01060. These are probably homologs, not this organism's own genes.

reaction | equation | compartment | EC | gene rule | PMID
rxn01034_c: Benzoyl phosphate phosphohydrolase | Benzoyl phosphate + H2O => Benzoate + Phosphate + H+ | cytosol | 3.6.1.7 | sff:FOB90_01060 | -
rxn03870_c: Nitrile aminohydrolase | Cyanobenzene + 2 H2O <=> NH3 + Benzoate | cytosol | 3.5.5.1 | ges:VT84_22790 | -
rxn07623_c: 3-hydroxy-5-oxohexanoyl-CoA:acetate CoA-transferase | 3-Hydroxy-5-oxohexanoate + Acetyl-CoA <=> 3-Hydroxy-5-oxohexanoyl-CoA + Acetate | cytosol | 2.8.3.-, 2.8.3.8 | meg:DKB62_06935 or cct:CC1_15120 or cct:CC1_07760 or cct:CC1_15130 or cct:CC1_33430 or cct:CC1_33440 | -
rxn07479_c: (S)-2-Hydroxy-2-Phenylacetate:Acceptor 2-Oxidoreductase | (S)-Mandelate + FMN <=> Benzoylformate + FMNH2 | cytosol | 1.1.99.31 | bhm:D558_0941 | -
rxn03969_c: vanillin:NAD oxidoreductase | Vanillin + H2O + NAD <=> Vanillate + NADH + 2 H+ | cytosol | 1.2.1.67 | phr:C6569_00880 or pstg:E8M01_18255 | -
rxn03869_c: Acylamide aminohydrolase | Benzamide + H2O => NH3 + Benzoate | cytosol | 3.5.1.4 | lagg:B0E33_10030 or vei:Veis_0353 | -